3-methylbutanol biosynthesis (engineered) in Anaerostipes caccae L1-92
Subsystem of Generated by homology with MetaCyc database (JunGeng/Microbiota-D3), a genome-scale metabolic model of Anaerostipes caccae L1-92. It holds 3 reactions and 7 genes.

reaction | equation | compartment | EC | gene rule | PMID
RXN-8991: (2R,3S)-3-isopropylmalate hydro-lyase (2-isopropylmaleate-forming) | (2R,3S)-3-isopropylmalate <-> 2-isopropylmaleate + H2O | system | - | LCQ53_RS12675 or WP_006568804.1 or WP_006568805.1 or WP_006568806.1 | -
3-ISOPROPYLMALISOM-RXN: 3-isopropylmalate dehydratase;(2S)-2-isopropylmalate hydro-lyase (2-isopropylmaleate-forming) | 2-isopropylmaleate + H2O <-> (2S)-2-isopropylmalate | system | - | LCQ53_RS12675 or WP_006568804.1 or WP_006568805.1 or WP_006568806.1 | -
RXN-7693: 3-methylbutanol dehydrogenase;3-methlbutanol dehydrogenase;3-methylbutanol:NAD+ oxidoreductase;3-methylbutanal dehydrogenase | 3-methylbutanol + NAD+ <-> 3-methylbutanal + NADH + H+ | system | 1.1.1.1 | WP_006566616.1 or WP_006569060.1 or WP_039946816.1 | 9341119

Genes: LCQ53_RS12675, WP_006568804.1, WP_006568805.1, WP_006568806.1, WP_006566616.1, WP_006569060.1, WP_039946816.1